AGORA2 Escherichia coli STEC 94C: Purine catabolism
Organism: Escherichia coli STEC 94C
15 reactions and 16 genes.

1. 5aizc decarboxylase (5AIZCDC), EC 4.1.1.21
   5-amino-1-(5-phospho-D-ribosyl)imidazole-4-carboxylate + H+ => 5-amino-1-(5-phospho-D-ribosyl)imidazole + CO2  (cytosol)
   Genes: (BC19_RS02780 and BC19_RS02775) or BC19_RS02775 or BC19_RS02780

2. Adenosine Deaminase (ADA), EC 3.5.4.4
   Adenosine + H2O + H+ => Inosine + Ammonium  (cytosol)
   Genes: BC19_RS09725

3. Purine-Nucleoside Phosphorylase (Inosine) (PUNP5), EC 2.4.2.1, 2.4.2.15
   Inosine + phosphate <=> Hypoxanthine + alpha-D-Ribose 1-phosphate  (cytosol)
   Genes: BC19_RS25435 or BC19_RS14025

4. Purine-Nucleoside Phosphorylase (Deoxyinosine) (PUNP6), EC 2.4.2.1, 2.4.2.4
   Deoxyinosine + phosphate <=> 2-Deoxy-D-ribose 1-phosphate + Hypoxanthine  (cytosol)
   Genes: BC19_RS25435 or BC19_RS14025

5. Purine-Nucleoside Phosphorylase (Deoxyadenosine) (PUNP2), EC 2.4.2.1
   2-deoxyadenosine + phosphate <=> 2-Deoxy-D-ribose 1-phosphate + Adenine  (cytosol)
   Genes: BC19_RS25435 or BC19_RS14025

6. Purine-Nucleoside Phosphorylase (Deoxyguanosine) (PUNP4), EC 2.4.2.1, 2.4.2.4
   Deoxyguanosine + phosphate <=> 2-Deoxy-D-ribose 1-phosphate + Guanine  (cytosol)
   Genes: BC19_RS25435 or BC19_RS14025

7. Guanine Deaminase (GUAD), EC 3.5.4.3
   Guanine + H2O + H+ => Ammonium + Xanthine  (cytosol)
   Genes: BC19_RS16580

8. Xanthine phosphoribosyltransferase, reversible (XPPTr), EC 2.4.2.22, 2.4.2.8
   Diphosphate + Xanthosine 5-phosphate <=> 5-Phospho-alpha-D-ribose 1-diphosphate + Xanthine  (cytosol)
   Genes: BC19_RS00720 or BC19_RS01490

9. Xanthine:NAD+ Oxidoreductase (r0502), EC 1.17.1.4
   H2O + NAD+ + Xanthine => H+ + NADH + Urate  (cytosol)
   Genes: BC19_RS01540 or (BC19_RS16500 and BC19_RS16505 and unknown gene)

10. Purine-Nucleoside Phosphorylase (Guanosine) (PUNP3), EC 2.4.2.1, 2.4.2.15
   Guanosine + phosphate <=> Guanine + alpha-D-Ribose 1-phosphate  (cytosol)
   Genes: BC19_RS25435 or BC19_RS14025

11. adenosine hydrolase (ADNUC), EC 3.2.2.8
   Adenosine + H2O => Adenine + D-ribose  (cytosol)
   Genes: BC19_RS12475 or BC19_RS00210

12. allantoinase (ALLTN), EC 3.5.2.5
   Allantoin + H2O => allantoate + H+  (cytosol)
   Genes: BC19_RS02725

13. 5-Nucleotidase (IMP) (NTD11), EC 3.1.3.5, 3.1.3.99
   H2O + IMP => Inosine + phosphate  (cytosol)
   Genes: BC19_RS02575

14. ureidoglycolate dehydrogenase (URDGLYCD), EC 1.1.1.154
   NAD+ + (-)-Ureidoglycolate => H+ + NADH + Oxalureate  (cytosol)
   Genes: BC19_RS02750

15. (S)-urdglyc[c]:nad[c]P+ oxidoreductase (URDGLYCR), EC 1.1.1.154
   NADP+ + (-)-Ureidoglycolate <=> H+ + NADPH + Oxalureate  (cytosol)
   Genes: BC19_RS02750

Genes: BC19_RS02780, BC19_RS02775, BC19_RS09725, BC19_RS12475, BC19_RS00210, BC19_RS02725, BC19_RS16580, BC19_RS02575, BC19_RS25435, BC19_RS14025, BC19_RS02750, BC19_RS00720, BC19_RS01490, BC19_RS01540, BC19_RS16500, BC19_RS16505